SRR9274778.asm1 (Gibbons-Lab/2021_microbiome_course_data): genome-scale metabolic model of an organism or community that the file does not name
File SRR9274778.asm1.xml.gz in the GitHub repository Gibbons-Lab/2021_microbiome_course_data.
Description: This model was built with CarveMe version 1.5.1

The model has 2358 reactions, 1422 metabolites and 697 genes. Metabolites by compartment: cytosol 975, periplasm 230, extracellular space 217.
The model file names no subsystems; reactions are grouped by the subsystem or pathway that their identifiers have in BiGG, VMH, KEGG or MetaCyc, so a group may be only a fragment of its pathway.

Subsystems (reactions, genes):
- Exchange and demand reactions: 210, 0
- Transport, Inner Membrane: 191, 72
- Alternate Carbon Metabolism: 125, 96
- Transport: 125, 87
- Cofactor and Prosthetic Group Biosynthesis: 118, 102
- Nucleotide Salvage Pathway: 116, 67
- Transport, Outer Membrane Porin: 98, 4
- PHAs Metabolism: 94, 3
- Glycerophospholipid metabolism: 85, 13
- Inorganic Ion Transport and Metabolism: 50, 48
- Reactions with no subsystem: 47, 34
- Nucleotide Metabolism: 44, 15
- Cell Envelope Biosynthesis: 43, 34
- Transport, extracellular: 38, 29
- Arginine and proline metabolism: 37, 22
- Transport, Outer Membrane: 35, 9
- Amino Acid Metabolism: 34, 24
- Glycolysis / Gluconeogenesis: 29, 43
- Murein Recycling: 28, 15
- Purine and Pyrimidine Biosynthesis: 28, 32
- Methionine Metabolism: 27, 20
- Membrane Lipid Metabolism: 26, 11
- Oxidative Phosphorylation: 25, 32
- Fatty Acid Metabolism: 23, 10
- Tyrosine, Tryptophan, and Phenylalanine Metabolism: 22, 26
- Valine, leucine, and isoleucine metabolism: 21, 19
- Cofactor and Prosthetic Group Metabolism: 21, 23
- Folate Metabolism: 19, 21
- Pyrimidine metabolism: 19, 7
- Pyruvate metabolism: 18, 23
- Histidine metabolism: 18, 17
- Transport, solvent extrusion: 17, 7
- Cysteine Metabolism: 16, 24
- Butanoate metabolism: 16, 18
- Threonine and Lysine Metabolism: 16, 19
- Citric Acid Cycle: 15, 15
- Pentose phosphate pathway: 15, 17
- Glycine and Serine Metabolism: 13, 17
- Amino acids and related molecules: 11, 10
- Xenobiotic tolerance: 11, 4
- Murein Biosynthesis: 10, 5
- Nitrogen metabolism: 10, 9
- Purine metabolism: 10, 7
- ATP-driven transport: 10, 7
- Alanine and Aspartate Metabolism: 9, 15
- Carbohydrates and related molecules: 9, 6
- Glycine, serine and threonine metabolism: 9, 10
- Glutamate metabolism: 9, 16
- Carbohydrate Metabolism: 8, 5
- Nucleotides: 8, 8
- Iron uptake and metabolism: 8, 2
- Valine, leucine and isoleucine degradation: 8, 5
- Metabolite Repair: 8, 2
- Nucleotides and nucleic acids: 7, 3
- Fructose and mannose metabolism: 7, 8
- Lysine biosynthesis: 7, 4
- Vitamins and Cofactor Biosynthesis: 7, 5
- Aromatic Compound degradation: 7, 6
- Fatty acid activation: 7, 7
- Mannan Metabolism: 7, 1
- Central Metabolism: 6, 8
- Propanoate metabolism: 6, 6
- Starch and sucrose metabolism: 6, 7
- NAD Metabolism: 6, 4
- Polyprenyl Metabolism: 6, 4
- Glyoxylate Metabolism: 5, 4
- Methylglyoxal Metabolism: 5, 6
- Lipids: 5, 7
- Fatty Acid Degradation: 5, 7
- Energy Production and Conversion: 5, 4
- Redox Metabolism: 5, 6
- Transport of unknown mechanism: 5, 1
- Pyrimidine catabolism: 5, 5
- Secondary transporters: 5, 6
- Galactose metabolism: 5, 5
- Folate biosynthesis: 5, 3
- Xylan Metabolism: 5, 3
- Anaplerotic Reactions: 5, 6
- Selenoamino acid metabolism: 4, 5
- Alginate biosynthesis: 4, 2
- Heavy Metal Tolerance: 4, 1
- Glyoxylate and dicarboxylate metabolism: 4, 6
- Fatty acid synthesis: 4, 7
- TCA cycle: 4, 8
- Terpenoid backbone biosynthesis: 4, 3
- Lipid Metabolism: 4, 3
- Transport, ABC system: 3, 2
- Riboflavin metabolism: 3, 6
- Nicotinate and nicotinamide metabolism: 3, 2
- Alternate Carbon and Nitrogen source, Amines and Polyamines Metabolism: 3, 2
- Membrane bioenergetics: 3, 4
- One carbon pool by folate: 3, 4
- Stickland Reaction: 3, 2
- Inositol phosphate metabolism: 3, 3
- Pantothenate and CoA biosynthesis: 2, 2
- Ubiquinone and other terpenoid-quinone biosynthesis: 2, 1
- aminophosphonate metabolism: 2, 2
- Phosphonate and phosphinate metabolism: 2, 2
- Thiamine metabolism: 2, 2
- Coenzymes and prosthetic groups: 2, 2
- Purine metabolism (De novo): 2, 2
- Glycerolipid metabolism: 2, 3
- Tryptophan metabolism: 2, 4
- Sulfur metabolism: 2, 4
- Phenylalanine, tyrosine and tryptophan biosynthesis: 2, 3
- beta-Alanine metabolism: 2, 2
- Alternate Carbon, Ascorbate and Aldarate Metabolism: 2, 0
- Phosphate and sulfur: 2, 0
- Oxidoreduction of electron transfer metabolites: 2, 2
- Putative Transporters: 2, 2
- Glucan Metabolism: 2, 1
- Glutathione metabolism: 2, 2
- Nitrite metabolism: 2, 2
- Amino acid metabolism: Valine, Leucine and Isoleucine biosynthesis: 2, 1
- Channel-type facilitator: 2, 5
- Cell Wall/Membrane/Envelope Metabolism: 2, 2
- Biomass and maintenance functions: 2, 2
- Inorganic polyphosphates metabolism: 2, 1
- Aminosugar metabolism: 2, 4
- Alternate Carbon: 1, 1
- Urea cycle and metabolism of amino groups: 1, 1
- Cofactor and Prosthetic Group Biosynthesis, Thiamine Metabolism: 1, 0
- PHB byosynthesis: 1, 1
- Pentose and glucuronate interconversions: 1, 1
- Alternate Carbon, Butanediol Metabolism: 1, 1
- Vitamins & Cofactor Biosynthesis: 1, 0
- Amino acid metabolism: Cysteine and Methionine metabolism: 1, 1
- IMP Biosynthesis: 1, 2
- 1 2 Propanediol Catabolism: 1, 2
- Alanine, aspartate and glutamate metabolism: 1, 1
- Cell Envelope Biosynthesis, Cellulose Metabolism: 1, 1
- Alternate Carbon and Nitrogen source, Nucleotide Metabolism: 1, 0
- Other Amino Acid Metabolism: 1, 1
- Other function: 1, 1
- Aromatic Compounds Degradation, Phenylacetyl CoA Catabolom: 1, 0
- Alternate Carbon and Nitrogen source, D Amino acids Metabolism: 1, 0
- Alternate Carbon and Nitrogen source, Ectoine Metabolism: 1, 0
- Pyrimidine Biosynthesis: 1, 1
- Methionine Salvage: 1, 0
- Energy Metabolism: 1, 2
- Methane metabolism: 1, 2
- Cholesterol metabolism: 1, 3
- Vitamin B12 and protoheme metabolism: 1, 1
- Photorespiration/Glyoxylate Degredation: 1, 1
- Calvin cycle/Pentose phosphate pathway: 1, 0
- Phenylacetyl-CoA pathway: 1, 1
- Teichoic acid biosynthesis: 1, 1
- Sulfite metabolism: 1, 0
- Citrate cycle (TCA cycle): 1, 1
- Fatty acid elongation: 1, 5
- Laminarine Metabolism: 1, 1
- Membrane Metabolism: 1, 1
- Photosynthesis: 1, 1
- Cofactor and Prosthetic Group Biosynthesis, Terpenoid backbone biosynthesis: 1, 1
- Inositol Metabolism: 1, 1
- Cofactor biosynthesis: Folate biosynthesis: 1, 2
- Respiratory chain: 1, 6
- Other: 1, 0
- Porphyrin and chlorophyll metabolism: 1, 1
- Gluconeogenesis: 1, 0
- Glyoxylate Biosynthesis: 1, 0
- CoA Biosynthesis: 1, 1
- Translation: 1, 1
- ROS Detoxification: 1, 1
- Glycogen and sucrose metabolism: 1, 1
- FUM transport: 1, 1
- Thiamin Biosynthesis: 1, 1

Biomass reaction Biomass reaction: 0.000223 10-Formyltetrahydrofolate + 0.513689 L-Alanine + 0.000223 S-Adenosyl-L-methionine + 0.295792 L-Arginine + 0.241055 L-Asparagine + 0.241055 L-Aspartate + 54.1248 ATP + 0.005205 Calcium + 0.005205 Chloride + 0.000576 Coenzyme A + 0.0001 Co2+ + 0.133508 CTP + 0.000709 Copper + 0.09158 L-Cysteine + 0.026166 DATP + 0.027017 DCTP + 0.027017 DGTP + 0.026166 DTTP + 0.000223 Flavin adenine dinucleotide oxidized + 0.006715 Fe2+ + 0.007808 Iron (Fe3+) + 0.26316 L-Glutamine + 0.26316 L-Glutamate + 0.612638 Glycine + 0.215096 GTP + 48.6015 H2O + 0.094738 L-Histidine + 0.290529 L-Isoleucine + 0.195193 Potassium + 0.450531 L-Leucine + 0.343161 L-Lysine + 0.153686 L-Methionine + 0.008675 Magnesium + 0.000223 5,10-Methylenetetrahydrofolate + 0.000691 Manganese + 0.0001 Menaquinol 8 + 0.001831 Nicotinamide adenine dinucleotide + 0.000447 Nicotinamide adenine dinucleotide phosphate + 0.185265 L-Phenylalanine + 0.221055 L-Proline + 0.000223 Pyridoxal 5'-phosphate + 0.000223 Riboflavin C17H20N4O6 + 0.215792 L-Serine + 0.004338 Sulfate + 0.000223 5,6,7,8-Tetrahydrofolate + 0.000223 Thiamine diphosphate + 0.253687 L-Threonine + 0.056843 L-Tryptophan + 0.137896 L-Tyrosine + 0.1 Undecaprenyl-diphospho-N-acetylmuramoyl-(N-acetylglucosamine)-L-ala-D-glu-meso-2,6-diaminopimeloyl-D-ala-D-ala + 0.144104 UTP + 0.423162 L-Valine + 0.000341 Zinc => 53.95 ADP + 53.95 H+ + 53.9457 Phosphate + 0.773903 Diphosphate